Reactions with no subsystem in Saccharomyces cerevisiae S288C
Subsystem of Results_151006_Aerobic_0.25_iMM904_NADcorrected_1127_FTHFLm_Rintala_Aerobic_g_m_n_c (tlawrence3/Tasmanian-Devil), a genome-scale metabolic model of Saccharomyces cerevisiae S288C. It holds 18 reactions and 25 genes.

1. R_ACACT1
   2 Acetyl_CoA -> Acetoacetyl_CoA + Coenzyme_A  (cytosol)
   Genes: ERG10 [YPL028W]

2. R_biomass_published
   1.1348 1 3 beta D Glucan [cytosol] + 0.4588 L_Alanine [cytosol] + 1.3076 AMP [cytosol] + 0.1607 L_Arginine [cytosol] + 0.1017 L_Asparagine [cytosol] + 0.2975 L_Aspartate [cytosol] + 1e-06 cAMP [cytosol] + 1e-06 Chitin monomer [cytosol] + 0.0471 CMP [cytosol] + 1e-06 Coenzyme_A [cytosol] + 0.0066 L_Cysteine [cytosol] + 0.0036 dTMP [cytosol] + 0.0007 Ergosterol [cytosol] + 1e-06 Flavin adenine dinucleotide oxidized [cytosol] + 0.1054 L_Glutamine [cytosol] + 0.3018 L_Glutamate [cytosol] + 0.2904 Glycine [cytosol] + 0.5185 Glycogen [cytosol] + 0.0484 GMP [cytosol] + 1e-06 Reduced_glutathione [cytosol] + 0.0663 L_Histidine [cytosol] + 0.1927 L_Isoleucine [cytosol] + 0.2964 L_Leucine [cytosol] + 0.2862 L_Lysine [cytosol] + 0.8079 Mannan [cytosol] + 0.0507 L_Methionine [cytosol] + 1e-06 Nicotinamide adenine dinucleotide [cytosol] + 0.1339 L_Phenylalanine [cytosol] + 1e-06 Protoheme [mitochondrion] + 0.1647 L_Proline [cytosol] + 1e-06 Ubiquinone_6 [mitochondrion] + 0.00099 Riboflavin [cytosol] + 0.1854 L_Serine [cytosol] + 1e-06 5 6 7 8 Tetrahydrofolate [cytosol] + 1e-06 Thiamin_triphosphate [cytosol] + 0.1914 L_Threonine [cytosol] + 0.0234 Trehalose [cytosol] + 0.0284 L_Tryptophan [cytosol] + 0.102 L_Tyrosine [cytosol] + 0.0599 UMP [cytosol] + 0.2646 L_Valine [cytosol] + 0.0015 zymosterol [cytosol] ->

3. R_ACCOACr
   Acetyl_CoA + Bicarbonate <-> Malonyl_CoA  (cytosol)
   Genes: ACC1 [YNR016C]

4. R_ALCD2if
   Ethanol -> Acetaldehyde  (cytosol)
   Genes: ADH2 [YMR303C]

5. R_CTPS1
   UMP -> CMP  (cytosol)
   Genes: URA7 [YBL039C] or URA8 [YJR103W]

6. R_DHFRi
   7 8 Dihydrofolate -> 5 6 7 8 Tetrahydrofolate  (cytosol)
   Genes: DFR1 [YOR236W]

7. R_G5SADr
   L Glutamate 5 semialdehyde <-> 1 Pyrroline 5 carboxylate  (cytosol)

8. R_GLUDyi
   2_Oxoglutarate -> L_Glutamate  (cytosol)
   Genes: GDH1 [YOR375C] or GDH3 [YAL062W]

9. R_GTHO
   Oxidized_glutathione -> 2 Reduced_glutathione  (cytosol)
   Genes: (GLR1 [YPL091W] and GRX2 [YDR513W]) or (GLR1 [YPL091W] and GRX1 [YCL035C]) or (GLR1 [YPL091W] and GRX3 [YDR098C]) or (GLR1 [YPL091W] and GRX4 [YER174C])

10. R_HSDyi
   L Aspartate 4 semialdehyde -> L_Homoserine  (cytosol)
   Genes: HOM6 [YJR139C]

11. R_NNAT
   AMP + Nicotinate D ribonucleotide -> Deamino_NAD  (cytosol)
   Genes: NMA1 [YLR328W] or NMA2 [YGR010W]

12. R_OCBTi
   Carbamoyl_phosphate + Ornithine -> L_Citrulline  (cytosol)
   Genes: ARG3 [YJL088W]

13. R_PDHcm
   Dihydrolipoamide -> Lipoamide  (mitochondrion)
   Genes: KGD1 [YIL125W] and KGD2 [YDR148C] and LPD1 [YFL018C]

14. R_PRMICIi
   1 5 Phosphoribosyl 5 5 phosphoribosylamino methylideneaminoimidazole 4 carboxamide -> 5 5 phospho 1 deoxyribulos 1 ylamino methylideneamino 1 5 phosphoribosyl imidazole 4 carboxamide  (cytosol)
   Genes: HIS6 [YIL020C]

15. R_PSCVTi
   Phosphoenolpyruvate + Shikimate 5 phosphate -> 5 O 1 Carboxyvinyl 3 phosphoshikimate  (cytosol)
   Genes: ARO1 [YDR127W]

16. R_SHK3D
   3_Dehydroshikimate -> Shikimate  (cytosol)
   Genes: ARO1 [YDR127W]

17. Hydrogen peroxide reductase  thioredoxin   peroxisomal, EC 1.11.1.15, 1.11.1.16
   Reduced_thioredoxin <-> Oxidized_thioredoxin  (peroxisome)
   Genes: (AHP1 [YLR109W] and TRX1 [YLR043C]) or (AHP1 [YLR109W] and TRX2 [YGR209C])

18. R_TMPKr
   Thiamin_monophosphate <-> Thiamine_diphosphate  (cytosol)

Genes: ERG10, ACC1, ADH2, URA7, URA8, DFR1, GDH1, GDH3, GLR1, GRX2, GRX1, GRX3, GRX4, HOM6, NMA1, NMA2, ARG3, KGD1, KGD2, LPD1, HIS6, ARO1, AHP1, TRX1, TRX2